Insect hormone biosynthesis in Pseudomonas entomophila (strain L48)
Subsystem of Path2Models BMID000000141579, a genome-scale metabolic model of Pseudomonas entomophila (strain L48). It holds 1 reaction.
The model assigns no subsystems; reactions are grouped by the KEGG pathway of their KEGG reaction, so a group may be only a fragment of its pathway. Arrows are two-way because the pipeline did not curate directions.

- H(+) + (2E,6E)-farnesal + NADPH ⇌ (2E,6E)-farnesol + NADP(+) in the intracellular. 2-trans,6-trans-farnesol:NADP+ 1-oxidoreductase (EC 1.1.1.216), no gene assigned.